One subsystem of halo_keggmodel_1 (Halo-GEM), a genome-scale metabolic model of an organism that the file does not name: 4 reactions and 9 genes.

1. acetyl-CoA:L-serine O-acetyltransferase, EC 2.3.1.30
   Acetyl-CoA + L-Serine ⇌ CoA + O-Acetyl-L-serine  (system)
   Genes: g2615
   Note: Included by getKEGGModelFromOrganism (using HMMs)

2. Anthranilate:CoA ligase (AMP-forming), EC 6.2.1.32
   ATP + CoA + Anthranilate ⇌ Diphosphate + AMP + Anthraniloyl-CoA  (system)
   Genes: g3257
   Note: Included by getKEGGModelFromOrganism (using HMMs)

3. R12049, EC 2.3.1.-
   2 Malonyl-CoA + Anthraniloyl-CoA ⇌ 3 CoA + 3 CO2 + 2-Methylquinolin-4-ol  (system)
   Genes: g0320
   Note: Included by getKEGGModelFromOrganism (using HMMs)

4. L-dihydroanticapsin:NAD+ oxidoreductase, EC 1.1.1.385
   NAD+ + L-Dihydroanticapsin ⇌ NADH + H+ + L-Anticapsin  (system)
   Genes: g3283 or g2736 or g0091 or g2084 or g2512 or g0530
   Note: Included by getKEGGModelFromOrganism (using HMMs)

Subsystem: Biosynthesis of secondary metabolites - unclassified